# Integrated stress response (ISR) signaling pathway - Cycloclasticus sp. PY97N
KEGG pathway cyy04156
Organism: Cycloclasticus sp. PY97N (Prokaryotes > Bacteria > other Gammaproteobacteria > Cycloclasticus)
The steps and any description are KEGG's general ones. This genome's genes are matched to them by orthology.
Only part of this genome's gene assignments is listed here.
Class: Cellular Processes > Cell growth and death

Genes:
* CPC19_05505: molecular chaperone DnaK [K04043]
* groL (CPC19_10745): chaperonin GroEL [K04077; EC 5.6.1.7]
* CPC19_09315: molecular chaperone HtpG [K04079]
